Cell Envelope Biosynthesis in an organism or community that the file does not name
Subsystem of iAF692-pyruvate (desmondlun/MOST), a genome-scale metabolic model of an organism or community that the file does not name. It holds 16 reactions.
The model file names no subsystems; reactions are grouped by the subsystem or pathway that their identifiers have in BiGG, VMH, KEGG or MetaCyc, so a group may be only a fragment of its pathway.

- Acetyl-CoA + D-Glucosamine 1-phosphate -> N-Acetyl-D-glucosamine 1-phosphate + CoA + H+ in the cytosol. glucosamine-1-phosphate N-acetyltransferase (EC 2.3.1.157, 2.3.1.4), no gene assigned.
- N-Acetyl-D-glucosamine 1-phosphate + H+ + UTP -> Diphosphate + UDP-N-acetyl-D-glucosamine in the cytosol. UDP-N-acetylglucosamine diphosphorylase (EC 2.7.7.23), no gene assigned.
- UDP-N-acetyl-D-glucosamine <-> UDP-N-acetyl-D-mannosamine in the cytosol. UDP-N-acetylglucosamine 2-epimerase (EC 5.1.3.14), no gene assigned.
- Phosphoenolpyruvate + UDP-N-acetyl-D-glucosamine -> Phosphate + UDP-N-acetyl-3-O- 1-carboxyvinyl -D-glucosamine in the cytosol. UDP-N-acetylglucosamine 1-carboxyvinyltransferase (EC 2.5.1.7), no gene assigned.
- H+ + NADPH + UDP-N-acetyl-3-O- 1-carboxyvinyl -D-glucosamine -> NADP+ + UDP-N-acetylmuramate in the cytosol. UDP-N-acetylenolpyruvoylglucosamine reductase (EC 1.3.1.98), no gene assigned.
- GDP-D-mannose -> GDP-4-dehydro-6-deoxy-D-mannose + H2O in the cytosol. GDP-D-mannose dehydratase (EC 4.2.1.47), no gene assigned.
- GDP-4-dehydro-6-deoxy-D-mannose -> GDP-4-oxo-L-fucose in the cytosol. GDP-4-dehydro-6-deoxy-D-mannose epimerase (EC 5), no gene assigned.
- GDP-4-oxo-L-fucose + H+ + NADPH -> GDP-L-fucose + NADP+ in the cytosol. GDP-4-oxo-L-fucose reductase (EC 1.1.1.271), no gene assigned.
- D-Glucose 1-phosphate + H+ + UTP -> Diphosphate + UDPglucose in the cytosol. UTP-glucose-1-phosphate uridylyltransferase irreversible (EC 2.7.7.64, 2.7.7.9), no gene assigned.
- dTTP + D-Glucose 1-phosphate + H+ -> dTDPglucose + Diphosphate in the cytosol. glucose-1-phosphate thymidylyltransferase (EC 2.7.7.24), no gene assigned.
- dTDPglucose -> dTDP-4-dehydro-6-deoxy-D-glucose + H2O in the cytosol. dTDPglucose 4 6-dehydratase (EC 4.2.1.46), no gene assigned.
- dTDP-4-dehydro-6-deoxy-D-glucose -> dTDP-4-dehydro-6-deoxy-L-mannose in the cytosol. dTDP-4-dehydrorhamnose 3 5-epimerase (EC 5.1.3.13), no gene assigned.
- dTDP-4-dehydro-6-deoxy-L-mannose + H+ + NADPH -> dTDP-L-rhamnose + NADP+ in the cytosol. dTDP-4-dehydrorhamnose reductase (EC 1.1.1.133), no gene assigned.
- D-Fructose 6-phosphate + L-Glutamine -> D-Glucosamine 6-phosphate + L-Glutamate in the cytosol. glutamine-fructose-6-phosphate transaminase (EC 2.6.1.16), no gene assigned.
- D-Glucosamine 1-phosphate <-> D-Glucosamine 6-phosphate in the cytosol. phosphoglucosamine mutase (EC 5.4.2.10), no gene assigned.
- H2O + 1D-myo-Inositol 1-phosphate -> myo-Inositol + Phosphate in the cytosol. myo-inositol 1-phosphatase (EC 3.1.3.25), no gene assigned.